AGORA2 Lactococcus garvieae Tac2: Respiration
Organism: Lactococcus garvieae Tac2
14 reactions and 19 genes.
Reactions are grouped by the subsystem they have in other AGORA2 strains.

1. ATP synthase (four protons for one ATP) (ATPS4), EC 3.6.3.14
   ADP [cytoplasm] + 4 proton [extracellular] + hydrogenphosphate [cytoplasm] => ATP [cytoplasm] + Water [cytoplasm] + 3 proton [cytoplasm]
   Genes: C268_RS0100680 and unknown gene and C268_RS0100675 and unknown gene and C268_RS0100695 and C268_RS0100685 and unknown genes and C268_RS0100690
   MetaNetX MNXR81785

2. cytochrome oxidase bd (ubiquinol-8: 2 protons) (CYTBD), EC 1.10.3.14
   2 proton [cytoplasm] + 0.5 O2 [cytoplasm] + Ubiquinol-8 [cytoplasm] => Water [cytoplasm] + 2 proton [extracellular] + Ubiquinone-8 [cytoplasm]
   Genes: 1229518.3.595_17.peg or 1229518.3.596_19.peg
   MetaNetX MNXR55178

3. Fe2 NAD oxidoreductase (FE2DH)
   2 Fe2+ + proton + Nicotinamide adenine dinucleotide <=> 2 Fe3+ + Nicotinamide adenine dinucleotide - reduced  (cytoplasm)
   Genes: C268_RS0109405
   MetaNetX MNXR7459

4. flavin reductase (NAD) (FLVRx), EC 1.5.1.36, 1.5.1.41
   proton + Nicotinamide adenine dinucleotide - reduced + Riboflavin => Nicotinamide adenine dinucleotide + Reduced riboflavin  (cytoplasm)
   Genes: C268_RS0107120
   MetaNetX MNXR82867

5. frdo (FRDO), EC 1.18.1.2
   Reduced ferredoxin + Nicotinamide adenine dinucleotide phosphate => Oxidized ferredoxin + proton + Nicotinamide adenine dinucleotide phosphate - reduced  (cytoplasm)
   Genes: I6G86_RS08875 [WP_004258610.1]

6. hydrogenase (ubiquinone-8: 2 protons) (HYD1), EC 1.12.99.6
   Hydrogen [cytoplasm] + 2 proton [cytoplasm] + Ubiquinone-8 [cytoplasm] => 2 proton [extracellular] + Ubiquinol-8 [cytoplasm]
   Genes: unknown genes and (WP_003132973.1 or C268_RS0102990) and unknown genes
   MetaNetX MNXR69266

7. NADH dehydrogenase (ubiquinone-8 ) (NADH5), EC 1.6.5.3
   proton + Nicotinamide adenine dinucleotide - reduced + Ubiquinone-8 => Nicotinamide adenine dinucleotide + Ubiquinol-8  (cytoplasm)
   Genes: WP_017371193.1 or WP_003133308.1 or C268_RS0108130 or C268_RS0110365
   MetaNetX MNXR83430

8. NADH dehydrogenase (ubiquinone-8 & 3.5 protons) (NADH6), EC 1.6.5.3
   4.5 proton [cytoplasm] + Nicotinamide adenine dinucleotide - reduced [cytoplasm] + Ubiquinone-8 [cytoplasm] => 3.5 proton [extracellular] + Nicotinamide adenine dinucleotide [cytoplasm] + Ubiquinol-8 [cytoplasm]
   Genes: WP_017370675.1 or C268_RS0103805
   MetaNetX MNXR83431

9. NADH dehydrogenase (demethylmenaquinone-8 & 2.8 protons) (NADH8), EC 1.6.5.3
   2-Demethylmenaquinone 8 [cytoplasm] + 3.8 proton [cytoplasm] + Nicotinamide adenine dinucleotide - reduced [cytoplasm] => 2-Demethylmenaquinol 8 [cytoplasm] + 2.8 proton [extracellular] + Nicotinamide adenine dinucleotide [cytoplasm]
   Genes: WP_017370675.1 or C268_RS0103805
   MetaNetX MNXR69517

10. NADH dehydrogenase (demethylmenaquinone-8 & 0 protons) (NADH9), EC 1.6.5.3
   2-Demethylmenaquinone 8 + proton + Nicotinamide adenine dinucleotide - reduced => 2-Demethylmenaquinol 8 + Nicotinamide adenine dinucleotide  (cytoplasm)
   Genes: C268_RS0110365 or C268_RS0108130 or WP_003133308.1 or WP_017371193.1
   MetaNetX MNXR26765

11. sn-glycerol 3-phosphate:quinone oxidoreductase (SNG3PQOR)
   Glycerol 3-phosphate + Chinone <=> Dihydroxyacetone phosphate + Hydroquinone  (cytoplasm)
   Genes: WP_004258393.1

12. cytochrome oxidase bd (menaquinol-8: 2 protons) (CYTBD2), EC 1.10.3.12
   2 proton [cytoplasm] + Menaquinol 8 [cytoplasm] + 0.5 O2 [cytoplasm] => Water [cytoplasm] + 2 proton [extracellular] + Menaquinone 8 [cytoplasm]
   Genes: 1229518.3.595_17.peg or 1229518.3.596_19.peg
   MetaNetX MNXR68616

13. NADH dehydrogenase (menaquinone-8 & 0 protons) (NADH10), EC 1.6.5.3
   proton + Menaquinone 8 + Nicotinamide adenine dinucleotide - reduced => Menaquinol 8 + Nicotinamide adenine dinucleotide  (cytoplasm)
   Genes: WP_017371193.1 or WP_003133308.1 or C268_RS0108130 or C268_RS0110365
   MetaNetX MNXR83428

14. NADH dehydrogenase (menaquinone-8 & 2 protons) (NADH7), EC 1.6.5.3
   3 proton [cytoplasm] + Menaquinone 8 [cytoplasm] + Nicotinamide adenine dinucleotide - reduced [cytoplasm] => 2 proton [extracellular] + Menaquinol 8 [cytoplasm] + Nicotinamide adenine dinucleotide [cytoplasm]
   Genes: WP_017370675.1 or C268_RS0103805
   MetaNetX MNXR69516

Genes: C268_RS0100680, C268_RS0100675, C268_RS0100695, C268_RS0100685, C268_RS0100690, 1229518.3.595_17.peg, 1229518.3.596_19.peg, C268_RS0109405, C268_RS0107120, I6G86_RS08875, WP_003132973.1, C268_RS0102990, WP_017371193.1, WP_003133308.1, C268_RS0108130, C268_RS0110365, WP_017370675.1, C268_RS0103805, WP_004258393.1